Histidine metabolism in Mesoplasma florum L1
Subsystem of KBase model GCF_000008305.1, a genome-scale metabolic model of Mesoplasma florum L1. It holds 4 reactions.
The model file names no subsystems; reactions are grouped by the subsystem or pathway that their identifiers have in BiGG, VMH, KEGG or MetaCyc, so a group may be only a fragment of its pathway.

1. 4,5-Dihydro-4-oxo-5-imidazolepropanoate hydro-lyase (rxn02085_c0), EC 4.2.1.49
   H+ + 4-Imidazolone-5-propanoate => H2O + Urocanate  (cytosol)

2. L-histidine ammonia-lyase (urocanate-forming) (rxn00867_c0), EC 4.3.1.3
   NH3 + Urocanate => L-Histidine  (cytosol)

3. N-carbamyl-L-glutamate amidohydrolase (rxn00188_c0), EC 3.5.1.87
   CO2 + NH3 + L-Glutamate => H2O + 2 H+ + N-Carbamyl-L-glutamate  (cytosol)

4. rxn03329 (rxn03329_c0)
   H+ + N-Carbamyl-L-glutamate => H2O + Hydantoin-propionate  (cytosol)